PHAs Metabolism in an organism or community that the file does not name
Subsystem of SRR9206014.asm1 (Gibbons-Lab/2021_microbiome_course_data), a genome-scale metabolic model of an organism or community that the file does not name. It holds 95 reactions and 3 genes.
The model file names no subsystems; reactions are grouped by the subsystem or pathway that their identifiers have in BiGG, VMH, KEGG or MetaCyc, so a group may be only a fragment of its pathway.

reaction | equation | compartment | EC | gene rule | PMID
3 Hydroxyacyl ACPCoA Transacylase | (R)-3-Hydroxyoctanoyl-[acyl-carrier protein] + CoA <-> Acyl carrier protein + (R)-Hydroxyoctanoyl-CoA | cytosol | - | - | -
3 hydroxyacyl Coa dehydratase   3R  3 hydroxyoctanoyl CoA | (R)-Hydroxyoctanoyl-CoA <-> H2O + Trans-Oct-2-enoyl-CoA | cytosol | - | k141_26_306 | -
R hydroxy acyl CoA thioesterase  C80 | (R)-Hydroxyoctanoyl-CoA + H2O -> 3 hydroxyoctanoic acid + CoA + H+ | cytosol | - | - | -
R 3 Hydroxyacid Acyl CoA Synthetase  C80 | 3 hydroxyoctanoic acid + ATP + CoA -> (R)-Hydroxyoctanoyl-CoA + AMP + Diphosphate | cytosol | - | k141_22_7 | -
3R  3 Hydroxyacyl CoANADP oxidoreductase | 3-Oxooctanoyl-CoA + H+ + NADPH <-> (R)-Hydroxyoctanoyl-CoA + NADP+ | cytosol | 1.1.1.36 | k141_50_120 | -
R 3 Hydroxyacid Acyl CoA Synthetase  C40 | ATP + (R)-3-Hydroxybutanoate + CoA -> (R)-3-Hydroxybutyryl-CoA + AMP + Diphosphate | cytosol | - | k141_22_7 | -
3R  3 Hydroxyacyl CoANADP oxidoreductase | 3-Oxodecanoyl-CoA + H+ + NADPH <-> (R)-Hydroxydecanoyl-CoA + NADP+ | cytosol | 1.1.1.36 | k141_50_120 | -
3 hydroxyacyl Coa dehydratase   3R  3 hydroxydecanoyl CoA | (R)-Hydroxydecanoyl-CoA <-> Trans-Dec-2-enoyl-CoA + H2O | cytosol | - | k141_26_306 | -
R hydroxy acyl CoA thioesterase  C100 | (R)-Hydroxydecanoyl-CoA + H2O -> 3 hydroxydecanoic acid + CoA + H+ | cytosol | - | - | -
R 3 Hydroxyacid Acyl CoA Synthetase  C100 | 3 hydroxydecanoic acid + ATP + CoA -> (R)-Hydroxydecanoyl-CoA + AMP + Diphosphate | cytosol | - | k141_22_7 | -
3R  3 Hydroxyacyl CoANADP oxidoreductase | 3 oxo 4Z decenoyl CoA + H+ + NADPH <-> 3 Hydroxy 4Z decenoyl CoA + NADP+ | cytosol | - | k141_50_120 | -
3 hydroxyacyl Coa dehydratase   R  3 hydroxy  4Z  decenyl CoA | 3 Hydroxy 4Z decenoyl CoA <-> 2 trans 4 cis decadienoyl CoA + H2O | cytosol | - | k141_26_306 | -
R hydroxy phenyl acyl CoA thioesterase  C101 | 3 Hydroxy 4Z decenoyl CoA + H2O -> 3 Hydroxy 4Z decenic acid + CoA + H+ | cytosol | - | - | -
R 3 Hydroxyacid Acyl CoA Synthetase  C101 | 3 Hydroxy 4Z decenic acid + ATP + CoA -> 3 Hydroxy 4Z decenoyl CoA + AMP + Diphosphate | cytosol | - | k141_22_7 | -
R  Hydroxyacyl CoANADP oxidoreductase | 3-Oxododecanoyl-CoA + H+ + NADPH <-> (R)-3-Hydroxydodecanoyl-CoA + NADP+ | cytosol | - | k141_50_120 | -
3 hydroxyacyl Coa dehydratase   3R  3 hydroxydodecanoyl CoA | (R)-3-Hydroxydodecanoyl-CoA <-> Trans-Dodec-2-enoyl-CoA + H2O | cytosol | - | k141_26_306 | -
R hydroxy acyl CoA thioesterase  C120 | (R)-3-Hydroxydodecanoyl-CoA + H2O -> 3 Hydroxydodecanoic acid + CoA + H+ | cytosol | - | - | -
R 3 Hydroxyacid Acyl CoA Synthetase  C120 | 3 Hydroxydodecanoic acid + ATP + CoA -> (R)-3-Hydroxydodecanoyl-CoA + AMP + Diphosphate | cytosol | - | k141_22_7 | -
R  Hydroxyacyl CoANADP oxidoreductase | 3 oxo 5Z dodedecenyl CoA + H+ + NADPH <-> (R)-Hydroxydodecanoyl-5-en-CoA + NADP+ | cytosol | - | k141_50_120 | -
3 hydroxyacyl Coa dehydratase   3R  3 hydroxy  5Z  dodedecenyl CoA | (R)-Hydroxydodecanoyl-5-en-CoA <-> Trans cis dodedeca 2 5 dienoyl CoA + H2O | cytosol | - | k141_26_306 | -
R hydroxy acyl CoA thioesterase  C121 | (R)-Hydroxydodecanoyl-5-en-CoA + H2O -> 3 Hydroxydodecanoic 5 en acid + CoA + H+ | cytosol | - | - | -
R 3 Hydroxyacid Acyl CoA Synthetase  C121 | 3 Hydroxydodecanoic 5 en acid + ATP + CoA -> (R)-Hydroxydodecanoyl-5-en-CoA + AMP + Diphosphate | cytosol | - | k141_22_7 | -
R  Hydroxyacyl CoANADP oxidoreductase | 3 oxo 6Z dodedecenyl CoA + H+ + NADPH <-> 3 hydroxy 6Z dodedecenyl CoA + NADP+ | cytosol | - | k141_50_120 | -
3 hydroxyacyl Coa dehydratase   R  3 hydroxy  6Z  dodedecenyl CoA | 3 hydroxy 6Z dodedecenyl CoA <-> Trans cis dodedec 2 6 dienoyl CoA + H2O | cytosol | - | k141_26_306 | -
R hydroxy acyl CoA thioesterase  C121d6 | 3 hydroxy 6Z dodedecenyl CoA + H2O -> 3 Hydroxydodecanoic 6 en acid + CoA + H+ | cytosol | - | - | -
R 3 Hydroxyacid Acyl CoA Synthetase  C121d6 | 3 Hydroxydodecanoic 6 en acid + ATP + CoA -> 3 hydroxy 6Z dodedecenyl CoA + AMP + Diphosphate | cytosol | - | k141_22_7 | -
3R  3 Hydroxyacyl CoANADP oxidoreductase | 3-Oxotetradecanoyl-CoA + H+ + NADPH <-> (R)-3-hydroxytetradecanoyl-coa + NADP+ | cytosol | 1.1.1.36 | k141_50_120 | -
3 hydroxyacyl Coa dehydratase   3R  3 hydroxytetradecanoyl CoA | (R)-3-hydroxytetradecanoyl-coa <-> H2O + Trans-Tetradec-2-enoyl-CoA | cytosol | - | k141_26_306 | -
R hydroxy acyl CoA thioesterase  C140 | (R)-3-hydroxytetradecanoyl-coa + H2O -> 3 Hydroxytetradecanoic acid + CoA + H+ | cytosol | - | - | -
R 3 Hydroxyacid Acyl CoA Synthetase  C140 | 3 Hydroxytetradecanoic acid + ATP + CoA -> (R)-3-hydroxytetradecanoyl-coa + AMP + Diphosphate | cytosol | - | k141_22_7 | -
R  Hydroxyacyl CoANADP oxidoreductase | 3 oxo 5Z tetradecenyl CoA + H+ + NADPH <-> 3 hydroxy 5Z tetradecenyl CoA + NADP+ | cytosol | - | k141_50_120 | -
3 hydroxyacyl Coa dehydratase   3R  3 hydroxy  5Z  tetradecenyl CoA | 3 hydroxy 5Z tetradecenyl CoA <-> H2O + Trans cis tetradeca 2 5 dienoyl CoA | cytosol | - | k141_26_306 | -
R hydroxy acyl CoA thioesterase  C141 | 3 hydroxy 5Z tetradecenyl CoA + H2O -> 3 hydroxy 5Z tetradecenic acid + CoA + H+ | cytosol | - | - | -
R 3 Hydroxyacid Acyl CoA Synthetase  C141 | 3 hydroxy 5Z tetradecenic acid + ATP + CoA -> 3 hydroxy 5Z tetradecenyl CoA + AMP + Diphosphate | cytosol | - | k141_22_7 | -
R  Hydroxyacyl CoANADP oxidoreductase | 3 oxo 7Z tetradecenyl CoA + H+ + NADPH <-> (R)-3-hydroxy-cis-myristol-7-eoyl-CoA + NADP+ | cytosol | - | k141_50_120 | -
3 hydroxyacyl Coa dehydratase   3R  3 hydroxy  7Z  tetradecenyl CoA | (R)-3-hydroxy-cis-myristol-7-eoyl-CoA <-> H2O + Trans cis tetradeca 2 7 dienoyl CoA | cytosol | - | k141_26_306 | -
R hydroxy acyl CoA thioesterase  C141 | (R)-3-hydroxy-cis-myristol-7-eoyl-CoA + H2O -> 3 hydroxy cis myristol 7 en + CoA + H+ | cytosol | - | - | -
R 3 Hydroxyacid Acyl CoA Synthetase  C141 | 3 hydroxy cis myristol 7 en + ATP + CoA -> (R)-3-hydroxy-cis-myristol-7-eoyl-CoA + AMP + Diphosphate | cytosol | - | k141_22_7 | -
R  Hydroxyacyl CoANADP oxidoreductase | 3 oxo 5Z 8Z tetradec dienyl CoA + H+ + NADPH <-> 3 hydroxy 5Z 8Z tetradecedienyl CoA + NADP+ | cytosol | - | k141_50_120 | -
3 hydroxyacyl Coa dehydratase   3R  3 hydroxy 5Z 8Z  tetradecedienyl CoA | 3 hydroxy 5Z 8Z tetradecedienyl CoA <-> H2O + Trans cis cis tetradec 2 5 8 trienoyl CoA | cytosol | - | k141_26_306 | -
R hydroxy acyl CoA thioesterase  C142 | 3 hydroxy 5Z 8Z tetradecedienyl CoA + H2O -> 3 hydroxy 5Z 8Z tetradecedienic acid + CoA + H+ | cytosol | - | - | -
R 3 Hydroxyacid Acyl CoA Synthetase  C142 | 3 hydroxy 5Z 8Z tetradecedienic acid + ATP + CoA -> 3 hydroxy 5Z 8Z tetradecedienyl CoA + AMP + Diphosphate | cytosol | - | k141_22_7 | -
3R  3 Hydroxyacyl CoANADP oxidoreductase | 3-Oxohexanoyl-CoA + H+ + NADPH <-> (R)-Hydroxyhexanoyl-CoA + NADP+ | cytosol | 1.1.1.36 | k141_50_120 | -
3 hydroxyacyl Coa dehydratase   3R  3 hydroxyhexanoyl CoA | (R)-Hydroxyhexanoyl-CoA <-> H2O + Trans-Hex-2-enoyl-CoA | cytosol | - | k141_26_306 | -
R hydroxy acyl CoA thioesterase  C60 | (R)-Hydroxyhexanoyl-CoA + H2O -> 3 hydroxyhexanoic acid + CoA + H+ | cytosol | - | - | -
R 3 Hydroxyacid Acyl CoA Synthetase  C60 | 3 hydroxyhexanoic acid + ATP + CoA -> (R)-Hydroxyhexanoyl-CoA + AMP + Diphosphate | cytosol | - | k141_22_7 | -
3R  3 Hydroxyacyl CoANADP oxidoreductase | 3 oxoheptanoyl CoA + H+ + NADPH <-> 3 Hydroxyheptanoyl CoA + NADP+ | cytosol | - | k141_50_120 | -
3 hydroxyacyl Coa dehydratase   3R  3 hydroxyheptanoyl CoA | 3 Hydroxyheptanoyl CoA <-> H2O + Hep 2 enoyl CoA | cytosol | - | k141_26_306 | -
R hydroxy acyl CoA thioesterase  C70 | 3 Hydroxyheptanoyl CoA + H2O -> 3 hydroxyheptanoic acid + CoA + H+ | cytosol | - | - | -
R 3 Hydroxyacid Acyl CoA Synthetase  C70 | 3 hydroxyheptanoic acid + ATP + CoA -> 3 Hydroxyheptanoyl CoA + AMP + Diphosphate | cytosol | - | k141_22_7 | -
3R  3 Hydroxyacyl CoANADP oxidoreductase | 3 Oxononanoyl CoA + H+ + NADPH <-> 3 Hydroxynonanoyl CoA + NADP+ | cytosol | - | k141_50_120 | -
3 hydroxyacyl Coa dehydratase   3R  3 hydroxynonanoyl CoA | 3 Hydroxynonanoyl CoA <-> H2O + Nona 2 enoyl CoA | cytosol | - | k141_26_306 | -
R hydroxy acyl CoA thioesterase  C90 | 3 Hydroxynonanoyl CoA + H2O -> 3 hydroxynonanoic acid + CoA + H+ | cytosol | - | - | -
R 3 Hydroxyacid Acyl CoA Synthetase  C90 | 3 hydroxynonanoic acid + ATP + CoA -> 3 Hydroxynonanoyl CoA + AMP + Diphosphate | cytosol | - | k141_22_7 | -
R  Hydroxyacyl CoANADP oxidoreductase | 3 Oxophenyldecanoyl CoA + H+ + NADPH <-> 3 Hydroxyphenyldecanoyl CoA + NADP+ | cytosol | - | k141_50_120 | -
3 hydroxyacyl Coa dehydratase   3R  3 hydroxyphenyldecanoyl CoA | 3 Hydroxyphenyldecanoyl CoA <-> H2O + Phenyl deca 2 enoyl CoA | cytosol | - | k141_26_306 | -
R hydroxy phenyl acyl CoA thioesterase  Phenyl C100 | 3 Hydroxyphenyldecanoyl CoA + H2O -> 3 Hydroxy 10 phenyldecanoic acid + CoA + H+ | cytosol | - | - | -
R 3 Hydroxyacid Acyl CoA Synthetase  Phenyl C100 | 3 Hydroxy 10 phenyldecanoic acid + ATP + CoA -> 3 Hydroxyphenyldecanoyl CoA + AMP + Diphosphate | cytosol | - | k141_22_7 | -
R  Hydroxyacyl CoANADP oxidoreductase | 3 Oxophenylbutanoyl CoA + H+ + NADPH <-> 3 Hydroxyphenylbutanoyl CoA + NADP+ | cytosol | - | k141_50_120 | -
3 hydroxyacyl Coa dehydratase   3R  3 hydroxyphenylbutanoyl CoA | 3 Hydroxyphenylbutanoyl CoA <-> H2O + 4 Phenyl but 2 enoyl CoA | cytosol | - | k141_26_306 | -
R hydroxy phenyl acyl CoA thioesterase  Phenyl C40 | 3 Hydroxyphenylbutanoyl CoA + H2O -> 3 Hydroxyphenylbutanoic acid + CoA + H+ | cytosol | - | - | -
R 3 Hydroxyacid Acyl CoA Synthetase  Phenyl C40 | 3 Hydroxyphenylbutanoic acid + ATP + CoA -> 3 Hydroxyphenylbutanoyl CoA + AMP + Diphosphate | cytosol | - | k141_22_7 | -
R  Hydroxyacyl CoANADP oxidoreductase | 3 Oxophenylpentanoyl CoA + H+ + NADPH <-> 3 Hydroxyphenylpentanoyl CoA + NADP+ | cytosol | - | k141_50_120 | -
3 hydroxyacyl Coa dehydratase   3R  3 hydroxyphenylpentanoyl CoA | 3 Hydroxyphenylpentanoyl CoA <-> H2O + Phenyl pent 2 enoyl CoA | cytosol | - | k141_26_306 | -
R hydroxy phenyl acyl CoA thioesterase  Phenyl C50 | 3 Hydroxyphenylpentanoyl CoA + H2O -> 3 Hydroxy 5 phenylpentanoic acic + CoA + H+ | cytosol | - | - | -
R 3 Hydroxyacid Acyl CoA Synthetase  Phenyl C50 | 3 Hydroxy 5 phenylpentanoic acic + ATP + CoA -> 3 Hydroxyphenylpentanoyl CoA + AMP + Diphosphate | cytosol | - | k141_22_7 | -
R  Hydroxyacyl CoANADP oxidoreductase | 3 Oxophenylhexanoyl CoA + H+ + NADPH <-> 3 Hydroxyphenylhexanoyl CoA + NADP+ | cytosol | - | k141_50_120 | -
3 hydroxyacyl Coa dehydratase   3R  3 hydroxyphenylhexanoyl CoA | 3 Hydroxyphenylhexanoyl CoA <-> H2O + Phenyl hexa 2 enoyl CoA | cytosol | - | k141_26_306 | -
R hydroxy phenyl acyl CoA thioesterase  Phenyl C60 | 3 Hydroxyphenylhexanoyl CoA + H2O -> 3 Hydroxy 6 phenylhexanoic acid + CoA + H+ | cytosol | - | - | -
R 3 Hydroxyacid Acyl CoA Synthetase  Phenyl C60 | 3 Hydroxy 6 phenylhexanoic acid + ATP + CoA -> 3 Hydroxyphenylhexanoyl CoA + AMP + Diphosphate | cytosol | - | k141_22_7 | -
R  Hydroxyacyl CoANADP oxidoreductase | 3 Oxophenylheptanoyl CoA + H+ + NADPH <-> 3 Hydroxyphenylheptanoyl CoA + NADP+ | cytosol | - | k141_50_120 | -
3 hydroxyacyl Coa dehydratase   3R  3 hydroxyphenylheptanoyl CoA | 3 Hydroxyphenylheptanoyl CoA <-> H2O + Phenyl hepta 2 enoyl CoA | cytosol | - | k141_26_306 | -
R hydroxy phenyl acyl CoA thioesterase  Phenyl C70 | 3 Hydroxyphenylheptanoyl CoA + H2O -> 3 Hydroxy 7 phenylheptanoic acid + CoA + H+ | cytosol | - | - | -
R 3 Hydroxyacid Acyl CoA Synthetase  Phenyl C70 | 3 Hydroxy 7 phenylheptanoic acid + ATP + CoA -> 3 Hydroxyphenylheptanoyl CoA + AMP + Diphosphate | cytosol | - | k141_22_7 | -
R  Hydroxyacyl CoANADP oxidoreductase | 3 Oxophenyloctanoyl CoA + H+ + NADPH <-> 3 Hydroxyphenyloctanoyl CoA + NADP+ | cytosol | - | k141_50_120 | -
3 hydroxyacyl Coa dehydratase   3R  3 hydroxyphenyloctanoyl CoA | 3 Hydroxyphenyloctanoyl CoA <-> H2O + Phenyl octa 2 enoyl CoA | cytosol | - | k141_26_306 | -
R hydroxy phenyl acyl CoA thioesterase  Phenyl C80 | 3 Hydroxyphenyloctanoyl CoA + H2O -> 3 Hydroxy 8 phenyloctanoic acid + CoA + H+ | cytosol | - | - | -
R 3 Hydroxyacid Acyl CoA Synthetase  Phenyl C80 | 3 Hydroxy 8 phenyloctanoic acid + ATP + CoA -> 3 Hydroxyphenyloctanoyl CoA + AMP + Diphosphate | cytosol | - | k141_22_7 | -
R  Hydroxyacyl CoANADP oxidoreductase | 3 Oxophenylnonanoyl CoA + H+ + NADPH <-> 3 Hydroxyphenylnonanoyl CoA + NADP+ | cytosol | - | k141_50_120 | -
3 hydroxyacyl Coa dehydratase   3R  3 hydroxyphenylnonanoyl CoA | 3 Hydroxyphenylnonanoyl CoA <-> H2O + Phenyl nona 2 enoyl CoA | cytosol | - | k141_26_306 | -
R hydroxy phenyl acyl CoA thioesterase  Phenyl C90 | 3 Hydroxyphenylnonanoyl CoA + H2O -> 3 Hydroxy 9 phenylnonanoic acid + CoA + H+ | cytosol | - | - | -
R 3 Hydroxyacid Acyl CoA Synthetase  Phenyl C90 | 3 Hydroxy 9 phenylnonanoic acid + ATP + CoA -> 3 Hydroxyphenylnonanoyl CoA + AMP + Diphosphate | cytosol | - | k141_22_7 | -
R  Hydroxyacyl CoANADP oxidoreductase | 3 Oxo 6 acetylthiohexanoyl CoA + H+ + NADPH <-> 3 Hydroxy 6 acetylthiohexanoyl CoA + NADP+ | cytosol | - | k141_50_120 | -
3 hydroxyacyl Coa dehydratase   3R  3 hydroxy 6 acetylthiohexanoyl CoA | 3 Hydroxy 6 acetylthiohexanoyl CoA <-> 6 acetylthiohex 2 enoyl CoA + H2O | cytosol | - | k141_26_306 | -
R hydroxy acetylthio acyl CoA thioesterase  Acetylthio C60 | 3 Hydroxy 6 acetylthiohexanoyl CoA + H2O -> 3 Hydroxy 6acetylthiohexanoic acid + CoA + H+ | cytosol | - | - | -
R 3 Hydroxyacid Acyl CoA Synthetase  Acetylthio C60 | 3 Hydroxy 6acetylthiohexanoic acid + ATP + CoA -> 3 Hydroxy 6 acetylthiohexanoyl CoA + AMP + Diphosphate | cytosol | - | k141_22_7 | -
R 3 Hydroxyacid Acyl CoA Synthetase  C160 | 3 Hydroxyhexadecanoic acid + ATP + CoA -> 3 Hydroxyhexadecanoyl CoA + AMP + Diphosphate | cytosol | - | k141_22_7 | -
3 hydroxyacyl Coa dehydratase   3R  3 hydroxyhexadecanoyl CoA | 3 Hydroxyhexadecanoyl CoA <-> H2O + Trans-Hexadec-2-enoyl-CoA | cytosol | - | k141_26_306 | -
R hydroxy acyl CoA thioesterase  C160 | 3 Hydroxyhexadecanoyl CoA + H2O -> 3 Hydroxyhexadecanoic acid + CoA + H+ | cytosol | - | - | -
R 3 Hydroxyacid Acyl CoA Synthetase  C50 | 3 Hydroxypentanoic acid + ATP + CoA -> 3 Hydroxpypentoyl CoA + AMP + Diphosphate | cytosol | - | k141_22_7 | -
3 hydroxyacyl Coa dehydratase   3R  3 hydroxypentanoyl CoA | 3 Hydroxpypentoyl CoA <-> H2O + Pent-2-enoyl-CoA | cytosol | - | k141_26_306 | -
R hydroxy acyl CoA thioesterase  C50 | 3 Hydroxpypentoyl CoA + H2O -> 3 Hydroxypentanoic acid + CoA + H+ | cytosol | - | - | -
R 3 Hydroxyacid Acyl CoA Synthetase  Acetylthio C40 | 3 Hydroxy 4 acetylthiobutanoic acid + ATP + CoA -> 3 Hydroxy 4 acetylthiobutanyl CoA + AMP + Diphosphate | cytosol | - | k141_22_7 | -
3 hydroxyacyl Coa dehydratase   3R  3 hydroxy 4 acetylthiobutanoyl CoA | 3 Hydroxy 4 acetylthiobutanyl CoA <-> 4 acetylthiobut 2 enoyl CoA + H2O | cytosol | - | k141_26_306 | -
R hydroxy acetylthio acyl CoA thioesterase  Acetylthio C40 | 3 Hydroxy 4 acetylthiobutanyl CoA + H2O -> 3 Hydroxy 4 acetylthiobutanoic acid + CoA + H+ | cytosol | - | - | -